One subsystem of AGORA2 Helicobacter pylori Hp H 34, a genome-scale metabolic model of Helicobacter pylori Hp H 34, version 2.01: 6 reactions and 9 genes.
Reactions are grouped by the subsystem they have in other AGORA2 strains.

1. (S)-Methylmalonyl-CoA hydrolase
   H2O + (S)-methylmalonyl-CoA(5-) ⇌ Methylmalonate + CoA + H+  (cytoplasm)
   Genes: AYS24_RS06230
   MetaNetX MNXR84987

2. 3-Oxopropanoate:NADP+ oxidoreductase (decarboxylating, CoA-acetylating)
   CoA + 3-oxopropanoate + NADP+ ⇌ H+ + Malonyl-CoA + NADPH  (cytoplasm)
   Genes: AYS24_RS06865 or WP_000860879.1
   MetaNetX MNXR8994

3. Malonyl CoA pyruvate carboxytransferase
   Malonyl-CoA + Pyruvate ⇌ Acetyl-CoA + Oxaloacetate  (cytoplasm)
   Genes: AYS24_RS03205 or WP_001124653.1
   MetaNetX MNXR14578

4. S 2 Methyl 3 oxopropanoyl CoA pyruvate carboxyltransferase
   (S)-methylmalonyl-CoA(5-) + Pyruvate ⇌ Oxaloacetate + Propanoyl-CoA  (cytoplasm)
   Genes: AYS24_RS03205 or WP_001124653.1
   MetaNetX MNXR84576

5. Phosphate acetyltransferase, EC 2.3.1.8
   phosphate + Propanoyl-CoA → CoA + Propanoyl phosphate  (cytoplasm)
   Genes: WP_001191479.1 or AYS24_RS06310
   MetaNetX MNXR4501

6. Propionate kinase, EC 2.7.2.1
   ADP + Propanoyl phosphate ⇌ ATP + Propionate  (cytoplasm)
   Genes: WP_000404797.1 or AYS24_RS06305
   MetaNetX MNXR4375

Subsystem: Propanoate metabolism